A KEGG organism pathway
Organism: Williamsia herbipolensis (Prokaryotes > Bacteria > Actinomycetota > Williamsia) (part 1 of 8)
Derived from the reference map by orthology, which does not show that the pathway is active here.

[Reaction sequence 1]
1. Acetyl-[acyl-carrier protein] + Malonyl-[acyl-carrier protein] <=> Acetoacetyl-[acp]. Acetyl-[acyl-carrier protein] + Malonyl-[acyl-carrier protein] <=> Acetoacetyl-[acp] + CO2 + Acyl-carrier protein (R04355, EC 2.3.1.179, 2.3.1.-). Catalysed by 3-oxoacyl-[acyl-carrier-protein] synthase II: OG579_14495, OG579_17535; fatty acid synthase, bacteria type: OG579_00225.
2. Acetoacetyl-[acp] <=> (3R)-3-Hydroxybutanoyl-[acyl-carrier protein]. (3R)-3-Hydroxybutanoyl-[acyl-carrier protein] + NADP+ <=> Acetoacetyl-[acp] + NADPH + H+ (R04533, EC 1.1.1.100, 2.3.1.-). Catalysed by 3-oxoacyl-[acyl-carrier protein] reductase: OG579_05815, OG579_09480, OG579_10665, OG579_13795, OG579_20370; fatty acid synthase, bacteria type: OG579_00225.
3. (3R)-3-Hydroxybutanoyl-[acyl-carrier protein] <=> But-2-enoyl-[acyl-carrier protein]. (3R)-3-Hydroxybutanoyl-[acyl-carrier protein] <=> But-2-enoyl-[acyl-carrier protein] + H2O (R04428, EC 2.3.1.-). Catalysed by fatty acid synthase, bacteria type: OG579_00225.
4. But-2-enoyl-[acyl-carrier protein] <=> Butyryl-[acp]. Butyryl-[acp] + NAD+ <=> But-2-enoyl-[acyl-carrier protein] + NADH + H+ (R04429, EC 2.3.1.-). Catalysed by fatty acid synthase, bacteria type: OG579_00225.
5. Butyryl-[acp] + Malonyl-[acyl-carrier protein] <=> 3-Oxohexanoyl-[acp]. Butyryl-[acp] + Malonyl-[acyl-carrier protein] <=> 3-Oxohexanoyl-[acp] + CO2 + Acyl-carrier protein (R04952, EC 2.3.1.179, 2.3.1.-). Catalysed by 3-oxoacyl-[acyl-carrier-protein] synthase II: OG579_14495, OG579_17535; fatty acid synthase, bacteria type: OG579_00225.
6. 3-Oxohexanoyl-[acp] <=> (3R)-3-Hydroxyhexanoyl-[acyl-carrier protein]. (3R)-3-Hydroxyhexanoyl-[acyl-carrier protein] + NADP+ <=> 3-Oxohexanoyl-[acp] + NADPH + H+ (R04953, EC 1.1.1.100, 2.3.1.-). Catalysed by 3-oxoacyl-[acyl-carrier protein] reductase: OG579_05815, OG579_09480, OG579_10665, OG579_13795, OG579_20370; fatty acid synthase, bacteria type: OG579_00225.
7. (3R)-3-Hydroxyhexanoyl-[acyl-carrier protein] <=> trans-Hex-2-enoyl-[acp]. (3R)-3-Hydroxyhexanoyl-[acyl-carrier protein] <=> trans-Hex-2-enoyl-[acp] + H2O (R04954, EC 2.3.1.-). Catalysed by fatty acid synthase, bacteria type: OG579_00225.
8. trans-Hex-2-enoyl-[acp] <=> Hexanoyl-[acp]. Hexanoyl-[acp] + NAD+ <=> trans-Hex-2-enoyl-[acp] + NADH + H+ (R04955, EC 2.3.1.-). Catalysed by fatty acid synthase, bacteria type: OG579_00225.
9. Hexanoyl-[acp] + Malonyl-[acyl-carrier protein] <=> 3-Oxooctanoyl-[acp]. Hexanoyl-[acp] + Malonyl-[acyl-carrier protein] <=> 3-Oxooctanoyl-[acp] + CO2 + Acyl-carrier protein (R04957, EC 2.3.1.179, 2.3.1.-). Catalysed by 3-oxoacyl-[acyl-carrier-protein] synthase II: OG579_14495, OG579_17535; fatty acid synthase, bacteria type: OG579_00225.
10. 3-Oxooctanoyl-[acp] <=> (3R)-3-Hydroxyoctanoyl-[acyl-carrier protein]. (3R)-3-Hydroxyoctanoyl-[acyl-carrier protein] + NADP+ <=> 3-Oxooctanoyl-[acp] + NADPH + H+ (R04536, EC 1.1.1.100, 2.3.1.-). Catalysed by 3-oxoacyl-[acyl-carrier protein] reductase: OG579_05815, OG579_09480, OG579_10665, OG579_13795, OG579_20370; fatty acid synthase, bacteria type: OG579_00225.
11. (3R)-3-Hydroxyoctanoyl-[acyl-carrier protein] <=> trans-Oct-2-enoyl-[acp]. (3R)-3-Hydroxyoctanoyl-[acyl-carrier protein] <=> trans-Oct-2-enoyl-[acp] + H2O (R04537, EC 2.3.1.-). Catalysed by fatty acid synthase, bacteria type: OG579_00225.
12. trans-Oct-2-enoyl-[acp] <=> Octanoyl-[acp]. Octanoyl-[acp] + NAD+ <=> trans-Oct-2-enoyl-[acp] + NADH + H+ (R04958, EC 2.3.1.-). Catalysed by fatty acid synthase, bacteria type: OG579_00225.
13. Octanoyl-[acp] + Malonyl-[acyl-carrier protein] <=> 3-Oxodecanoyl-[acp]. Octanoyl-[acp] + Malonyl-[acyl-carrier protein] <=> 3-Oxodecanoyl-[acp] + CO2 + Acyl-carrier protein (R04960, EC 2.3.1.179, 2.3.1.-). Catalysed by 3-oxoacyl-[acyl-carrier-protein] synthase II: OG579_14495, OG579_17535; fatty acid synthase, bacteria type: OG579_00225.
14. 3-Oxodecanoyl-[acp] <=> (3R)-3-Hydroxydecanoyl-[acyl-carrier protein]. (3R)-3-Hydroxydecanoyl-[acyl-carrier protein] + NADP+ <=> 3-Oxodecanoyl-[acp] + NADPH (R04534, EC 1.1.1.100, 2.3.1.-). Catalysed by 3-oxoacyl-[acyl-carrier protein] reductase: OG579_05815, OG579_09480, OG579_10665, OG579_13795, OG579_20370; fatty acid synthase, bacteria type: OG579_00225.
15. (3R)-3-Hydroxydecanoyl-[acyl-carrier protein] <=> trans-Dec-2-enoyl-[acp]. (3R)-3-Hydroxydecanoyl-[acyl-carrier protein] <=> trans-Dec-2-enoyl-[acp] + H2O (R04535, EC 2.3.1.-). Catalysed by fatty acid synthase, bacteria type: OG579_00225.
16. trans-Dec-2-enoyl-[acp] <=> Decanoyl-[acp]. Decanoyl-[acp] + NAD+ <=> trans-Dec-2-enoyl-[acp] + NADH + H+ (R04961, EC 2.3.1.-). Catalysed by fatty acid synthase, bacteria type: OG579_00225.
17. Decanoyl-[acp] + Malonyl-[acyl-carrier protein] <=> 3-Oxododecanoyl-[acp]. Decanoyl-[acp] + Malonyl-[acyl-carrier protein] <=> 3-Oxododecanoyl-[acp] + CO2 + Acyl-carrier protein (R04963, EC 2.3.1.179, 2.3.1.-). Catalysed by 3-oxoacyl-[acyl-carrier-protein] synthase II: OG579_14495, OG579_17535; fatty acid synthase, bacteria type: OG579_00225.
18. 3-Oxododecanoyl-[acp] <=> (3R)-3-Hydroxydodecanoyl-[acyl-carrier protein]. (3R)-3-Hydroxydodecanoyl-[acyl-carrier protein] + NADP+ <=> 3-Oxododecanoyl-[acp] + NADPH + H+ (R04964, EC 1.1.1.100, 2.3.1.-). Catalysed by 3-oxoacyl-[acyl-carrier protein] reductase: OG579_05815, OG579_09480, OG579_10665, OG579_13795, OG579_20370; fatty acid synthase, bacteria type: OG579_00225.
19. (3R)-3-Hydroxydodecanoyl-[acyl-carrier protein] <=> trans-Dodec-2-enoyl-[acp]. (3R)-3-Hydroxydodecanoyl-[acyl-carrier protein] <=> trans-Dodec-2-enoyl-[acp] + H2O (R04965, EC 2.3.1.-). Catalysed by fatty acid synthase, bacteria type: OG579_00225.
20. trans-Dodec-2-enoyl-[acp] <=> Dodecanoyl-[acyl-carrier protein]. Dodecanoyl-[acyl-carrier protein] + NAD+ <=> trans-Dodec-2-enoyl-[acp] + NADH + H+ (R04724, EC 2.3.1.-). Catalysed by fatty acid synthase, bacteria type: OG579_00225.
21. Dodecanoyl-[acyl-carrier protein] + Malonyl-[acyl-carrier protein] <=> 3-Oxotetradecanoyl-[acp]. Dodecanoyl-[acyl-carrier protein] + Malonyl-[acyl-carrier protein] <=> 3-Oxotetradecanoyl-[acp] + CO2 + Acyl-carrier protein (R04726, EC 2.3.1.179, 2.3.1.-). Catalysed by 3-oxoacyl-[acyl-carrier-protein] synthase II: OG579_14495, OG579_17535; fatty acid synthase, bacteria type: OG579_00225.
22. 3-Oxotetradecanoyl-[acp] <=> (3R)-3-Hydroxytetradecanoyl-[acyl-carrier protein]. (3R)-3-Hydroxytetradecanoyl-[acyl-carrier protein] + NADP+ <=> 3-Oxotetradecanoyl-[acp] + NADPH + H+ (R04566, EC 1.1.1.100, 2.3.1.-). Catalysed by 3-oxoacyl-[acyl-carrier protein] reductase: OG579_05815, OG579_09480, OG579_10665, OG579_13795, OG579_20370; fatty acid synthase, bacteria type: OG579_00225.
23. (3R)-3-Hydroxytetradecanoyl-[acyl-carrier protein] <=> trans-Tetradec-2-enoyl-[acp]. (3R)-3-Hydroxytetradecanoyl-[acyl-carrier protein] <=> trans-Tetradec-2-enoyl-[acp] + H2O (R04568, EC 2.3.1.-). Catalysed by fatty acid synthase, bacteria type: OG579_00225.
24. trans-Tetradec-2-enoyl-[acp] <=> Tetradecanoyl-[acp]. Tetradecanoyl-[acp] + NAD+ <=> trans-Tetradec-2-enoyl-[acp] + NADH + H+ (R04966, EC 2.3.1.-). Catalysed by fatty acid synthase, bacteria type: OG579_00225.
25. Tetradecanoyl-[acp] + Malonyl-[acyl-carrier protein] <=> 3-Oxohexadecanoyl-[acp]. Tetradecanoyl-[acp] + Malonyl-[acyl-carrier protein] <=> 3-Oxohexadecanoyl-[acp] + CO2 + Acyl-carrier protein (R04968, EC 2.3.1.179, 2.3.1.-). Catalysed by 3-oxoacyl-[acyl-carrier-protein] synthase II: OG579_14495, OG579_17535; fatty acid synthase, bacteria type: OG579_00225.
26. 3-Oxohexadecanoyl-[acp] <=> (3R)-3-Hydroxypalmitoyl-[acyl-carrier protein]. (3R)-3-Hydroxypalmitoyl-[acyl-carrier protein] + NADP+ <=> 3-Oxohexadecanoyl-[acp] + NADPH + H+ (R04543, EC 1.1.1.100, 2.3.1.-). Catalysed by 3-oxoacyl-[acyl-carrier protein] reductase: OG579_05815, OG579_09480, OG579_10665, OG579_13795, OG579_20370; fatty acid synthase, bacteria type: OG579_00225.
27. (3R)-3-Hydroxypalmitoyl-[acyl-carrier protein] <=> trans-Hexadec-2-enoyl-[acp]. (3R)-3-Hydroxypalmitoyl-[acyl-carrier protein] <=> trans-Hexadec-2-enoyl-[acp] + H2O (R04544, EC 2.3.1.-). Catalysed by fatty acid synthase, bacteria type: OG579_00225.
28. trans-Hexadec-2-enoyl-[acp] <=> Hexadecanoyl-[acp]. Hexadecanoyl-[acp] + NAD+ <=> trans-Hexadec-2-enoyl-[acp] + NADH + H+ (R04969, EC 2.3.1.-). Catalysed by fatty acid synthase, bacteria type: OG579_00225.

[Reaction sequence 2 (genes listed for only part of it)]
1. Palmitoyl-CoA <=> trans-Hexadec-2-enoyl-CoA. Palmitoyl-CoA + FAD <=> trans-Hexadec-2-enoyl-CoA + FADH2 (R01279, EC 1.3.3.6, 1.3.8.7, 1.3.8.8). Catalysed by acyl-CoA oxidase: OG579_08810; acyl-CoA dehydrogenase: OG579_06490, OG579_07725, OG579_10220, OG579_11185, OG579_18195; long-chain-acyl-CoA dehydrogenase: OG579_00260, OG579_13085.
2. trans-Hexadec-2-enoyl-CoA <=> (S)-3-Hydroxyhexadecanoyl-CoA. (S)-3-Hydroxyhexadecanoyl-CoA <=> trans-Hexadec-2-enoyl-CoA + H2O (R04738, EC 4.2.1.17). Catalysed by enoyl-CoA hydratase: OG579_05745; 3-hydroxyacyl-CoA dehydrogenase / enoyl-CoA hydratase / 3-hydroxybutyryl-CoA epimerase: OG579_10995.
3. (S)-3-Hydroxyhexadecanoyl-CoA <=> 3-Oxopalmitoyl-CoA. (S)-3-Hydroxyhexadecanoyl-CoA + NAD+ <=> 3-Oxopalmitoyl-CoA + NADH + H+ (R04737, EC 1.1.1.35). Catalysed by 3-hydroxyacyl-CoA dehydrogenase / enoyl-CoA hydratase / 3-hydroxybutyryl-CoA epimerase: OG579_10995.
4. 3-Oxopalmitoyl-CoA <=> Tetradecanoyl-CoA + Acetyl-CoA. Tetradecanoyl-CoA + Acetyl-CoA <=> CoA + 3-Oxopalmitoyl-CoA (R03991, EC 2.3.1.16). Catalysed by acetyl-CoA acyltransferase: OG579_19360.
5. Tetradecanoyl-CoA <=> trans-Tetradec-2-enoyl-CoA. Tetradecanoyl-CoA + FAD <=> trans-Tetradec-2-enoyl-CoA + FADH2 (R03990, EC 1.3.3.6, 1.3.8.7, 1.3.8.8). Catalysed by acyl-CoA oxidase: OG579_08810; acyl-CoA dehydrogenase: OG579_06490, OG579_07725, OG579_10220, OG579_11185, OG579_18195; long-chain-acyl-CoA dehydrogenase: OG579_00260, OG579_13085.
6. trans-Tetradec-2-enoyl-CoA <=> (S)-3-Hydroxytetradecanoyl-CoA. (S)-3-Hydroxytetradecanoyl-CoA <=> trans-Tetradec-2-enoyl-CoA + H2O (R04740, EC 4.2.1.17). Catalysed by enoyl-CoA hydratase: OG579_05745; 3-hydroxyacyl-CoA dehydrogenase / enoyl-CoA hydratase / 3-hydroxybutyryl-CoA epimerase: OG579_10995.
7. (S)-3-Hydroxytetradecanoyl-CoA <=> 3-Oxotetradecanoyl-CoA. (S)-3-Hydroxytetradecanoyl-CoA + NAD+ <=> 3-Oxotetradecanoyl-CoA + NADH (R04739, EC 1.1.1.35). Catalysed by 3-hydroxyacyl-CoA dehydrogenase / enoyl-CoA hydratase / 3-hydroxybutyryl-CoA epimerase: OG579_10995.
8. 3-Oxotetradecanoyl-CoA <=> Lauroyl-CoA + Acetyl-CoA. Lauroyl-CoA + Acetyl-CoA <=> CoA + 3-Oxotetradecanoyl-CoA (R03858, EC 2.3.1.16). Catalysed by acetyl-CoA acyltransferase: OG579_19360.
9. Lauroyl-CoA <=> 2-trans-Dodecenoyl-CoA. Lauroyl-CoA + FAD <=> 2-trans-Dodecenoyl-CoA + FADH2 (R03857, EC 1.3.3.6, 1.3.8.7, 1.3.8.8). Catalysed by acyl-CoA oxidase: OG579_08810; acyl-CoA dehydrogenase: OG579_06490, OG579_07725, OG579_10220, OG579_11185, OG579_18195; long-chain-acyl-CoA dehydrogenase: OG579_00260, OG579_13085.
10. 2-trans-Dodecenoyl-CoA <=> (S)-3-Hydroxydodecanoyl-CoA. (S)-3-Hydroxydodecanoyl-CoA <=> 2-trans-Dodecenoyl-CoA + H2O (R04170, EC 4.2.1.17). Catalysed by enoyl-CoA hydratase: OG579_05745; 3-hydroxyacyl-CoA dehydrogenase / enoyl-CoA hydratase / 3-hydroxybutyryl-CoA epimerase: OG579_10995.
11. (S)-3-Hydroxydodecanoyl-CoA <=> 3-Oxododecanoyl-CoA. (S)-3-Hydroxydodecanoyl-CoA + NAD+ <=> 3-Oxododecanoyl-CoA + NADH + H+ (R04741, EC 1.1.1.35). Catalysed by 3-hydroxyacyl-CoA dehydrogenase / enoyl-CoA hydratase / 3-hydroxybutyryl-CoA epimerase: OG579_10995.
12. 3-Oxododecanoyl-CoA <=> Decanoyl-CoA + Acetyl-CoA. Decanoyl-CoA + Acetyl-CoA <=> CoA + 3-Oxododecanoyl-CoA (R04742, EC 2.3.1.16). Catalysed by acetyl-CoA acyltransferase: OG579_19360.
13. Decanoyl-CoA <=> trans-Dec-2-enoyl-CoA. Decanoyl-CoA + FAD <=> trans-Dec-2-enoyl-CoA + FADH2 (R04754, EC 1.3.3.6, 1.3.8.7, 1.3.8.8). Catalysed by acyl-CoA oxidase: OG579_08810; acyl-CoA dehydrogenase: OG579_06490, OG579_07725, OG579_10220, OG579_11185, OG579_18195; long-chain-acyl-CoA dehydrogenase: OG579_00260, OG579_13085.
14. trans-Dec-2-enoyl-CoA <=> (S)-Hydroxydecanoyl-CoA. (S)-Hydroxydecanoyl-CoA <=> trans-Dec-2-enoyl-CoA + H2O (R04744, EC 4.2.1.17). Catalysed by enoyl-CoA hydratase: OG579_05745; 3-hydroxyacyl-CoA dehydrogenase / enoyl-CoA hydratase / 3-hydroxybutyryl-CoA epimerase: OG579_10995.
15. (S)-Hydroxydecanoyl-CoA <=> 3-Oxodecanoyl-CoA. Reaction R04743. No gene is listed for this step.
16. 3-Oxodecanoyl-CoA <=> Octanoyl-CoA + Acetyl-CoA. Octanoyl-CoA + Acetyl-CoA <=> CoA + 3-Oxodecanoyl-CoA (R03778, EC 2.3.1.16). Catalysed by acetyl-CoA acyltransferase: OG579_19360.
17. Octanoyl-CoA <=> trans-Oct-2-enoyl-CoA. Octanoyl-CoA + FAD <=> trans-Oct-2-enoyl-CoA + FADH2 (R03777, EC 1.3.3.6, 1.3.8.7, 1.3.8.8). Catalysed by acyl-CoA oxidase: OG579_08810; acyl-CoA dehydrogenase: OG579_06490, OG579_07725, OG579_10220, OG579_11185, OG579_18195; long-chain-acyl-CoA dehydrogenase: OG579_00260, OG579_13085.
18. trans-Oct-2-enoyl-CoA <=> (S)-3-Hydroxyoctanoyl-CoA. (S)-3-Hydroxyoctanoyl-CoA <=> trans-Oct-2-enoyl-CoA + H2O (R04746, EC 4.2.1.17). Catalysed by enoyl-CoA hydratase: OG579_05745; 3-hydroxyacyl-CoA dehydrogenase / enoyl-CoA hydratase / 3-hydroxybutyryl-CoA epimerase: OG579_10995.
19. (S)-3-Hydroxyoctanoyl-CoA <=> 3-Oxooctanoyl-CoA. (S)-3-Hydroxyoctanoyl-CoA + NAD+ <=> 3-Oxooctanoyl-CoA + NADH + H+ (R04745, EC 1.1.1.35). Catalysed by 3-hydroxyacyl-CoA dehydrogenase / enoyl-CoA hydratase / 3-hydroxybutyryl-CoA epimerase: OG579_10995.
20. 3-Oxooctanoyl-CoA <=> Hexanoyl-CoA + Acetyl-CoA. Hexanoyl-CoA + Acetyl-CoA <=> CoA + 3-Oxooctanoyl-CoA (R04747, EC 2.3.1.16). Catalysed by acetyl-CoA acyltransferase: OG579_19360.
21. Hexanoyl-CoA <=> trans-Hex-2-enoyl-CoA. Hexanoyl-CoA + FAD <=> trans-Hex-2-enoyl-CoA + FADH2 (R04751, EC 1.3.3.6, 1.3.8.7, 1.3.8.8). Catalysed by acyl-CoA oxidase: OG579_08810; acyl-CoA dehydrogenase: OG579_06490, OG579_07725, OG579_10220, OG579_11185, OG579_18195; long-chain-acyl-CoA dehydrogenase: OG579_00260, OG579_13085.
22. trans-Hex-2-enoyl-CoA <=> (S)-Hydroxyhexanoyl-CoA. (S)-Hydroxyhexanoyl-CoA <=> trans-Hex-2-enoyl-CoA + H2O (R04749, EC 4.2.1.17). Catalysed by enoyl-CoA hydratase: OG579_05745; 3-hydroxyacyl-CoA dehydrogenase / enoyl-CoA hydratase / 3-hydroxybutyryl-CoA epimerase: OG579_10995.
23. (S)-Hydroxyhexanoyl-CoA <=> 3-Oxohexanoyl-CoA. (S)-Hydroxyhexanoyl-CoA + NAD+ <=> 3-Oxohexanoyl-CoA + NADH + H+ (R04748, EC 1.1.1.35). Catalysed by 3-hydroxyacyl-CoA dehydrogenase / enoyl-CoA hydratase / 3-hydroxybutyryl-CoA epimerase: OG579_10995.
24. 3-Oxohexanoyl-CoA <=> Butanoyl-CoA + Acetyl-CoA. Acetyl-CoA + Butanoyl-CoA <=> CoA + 3-Oxohexanoyl-CoA (R01177, EC 2.3.1.16, 2.3.1.9). Catalysed by acetyl-CoA C-acetyltransferase: OG579_00050, OG579_09310, OG579_09330, OG579_09475, OG579_10660, OG579_11000, OG579_11760, OG579_20665; acetyl-CoA acyltransferase: OG579_19360.
25. Butanoyl-CoA <=> Crotonoyl-CoA. Butanoyl-CoA + FAD <=> FADH2 + Crotonoyl-CoA (R01175, EC 1.3.3.6, 1.3.8.7). Catalysed by acyl-CoA oxidase: OG579_08810; acyl-CoA dehydrogenase: OG579_06490, OG579_07725, OG579_10220, OG579_11185, OG579_18195.
26. Crotonoyl-CoA <=> (S)-3-Hydroxybutanoyl-CoA. (S)-3-Hydroxybutanoyl-CoA <=> Crotonoyl-CoA + H2O (R03026, EC 4.2.1.17). Catalysed by enoyl-CoA hydratase: OG579_05745; 3-hydroxyacyl-CoA dehydrogenase / enoyl-CoA hydratase / 3-hydroxybutyryl-CoA epimerase: OG579_10995.
27. (S)-3-Hydroxybutanoyl-CoA <=> Acetoacetyl-CoA. (S)-3-Hydroxybutanoyl-CoA + NAD+ <=> Acetoacetyl-CoA + NADH + H+ (R01975, EC 1.1.1.35). Catalysed by 3-hydroxyacyl-CoA dehydrogenase / enoyl-CoA hydratase / 3-hydroxybutyryl-CoA epimerase: OG579_10995.
28. Acetoacetyl-CoA <=> Acetyl-CoA. 2 Acetyl-CoA <=> CoA + Acetoacetyl-CoA (R00238, EC 2.3.1.16, 2.3.1.9). Catalysed by acetyl-CoA C-acetyltransferase: OG579_00050, OG579_09310, OG579_09330, OG579_09475, OG579_10660, OG579_11000, OG579_11760, OG579_20665; acetyl-CoA acyltransferase: OG579_19360.

[Reaction sequence 3 (genes listed for only part of it)]
1. GTP <=> Formamidopyrimidine nucleoside triphosphate. GTP + H2O <=> Formamidopyrimidine nucleoside triphosphate (R00428, EC 3.5.4.16). Catalysed by GTP cyclohydrolase IA: folE (OG579_09555).
2. Formamidopyrimidine nucleoside triphosphate <=> 2,5-Diaminopyrimidine nucleoside triphosphate. Formamidopyrimidine nucleoside triphosphate + H2O <=> 2,5-Diaminopyrimidine nucleoside triphosphate + Formate (R05046, EC 3.5.4.16). Catalysed by GTP cyclohydrolase IA: folE.
3. 2,5-Diaminopyrimidine nucleoside triphosphate <=> 2,5-Diamino-6-(5'-triphosphoryl-3',4'-trihydroxy-2'-oxopentyl)-amino-4-oxopyrimidine (R05048, EC 3.5.4.16). Catalysed by GTP cyclohydrolase IA: folE.
4. 2,5-Diamino-6-(5'-triphosphoryl-3',4'-trihydroxy-2'-oxopentyl)-amino-4-oxopyrimidine <=> 7,8-Dihydroneopterin 3'-triphosphate. 7,8-Dihydroneopterin 3'-triphosphate + H2O <=> 2,5-Diamino-6-(5'-triphosphoryl-3',4'-trihydroxy-2'-oxopentyl)-amino-4-oxopyrimidine (R04639, EC 3.5.4.16). Catalysed by GTP cyclohydrolase IA: folE.
5. 7,8-Dihydroneopterin 3'-triphosphate <=> Dihydroneopterin phosphate. Reaction R04638. No gene is listed for this step.
6. Dihydroneopterin phosphate <=> 7,8-Dihydroneopterin. Reaction R04621. No gene is listed for this step.
  Alternative to steps 5-6: 7,8-Dihydroneopterin 3'-triphosphate <=> 7,8-Dihydroneopterin. 7,8-Dihydroneopterin 3'-triphosphate + 3 H2O <=> 7,8-Dihydroneopterin + 3 Orthophosphate (R04620, EC 3.1.3.1). Catalysed by alkaline phosphatase D: OG579_20805.
7. 7,8-Dihydroneopterin <=> 6-(Hydroxymethyl)-7,8-dihydropterin. 7,8-Dihydroneopterin <=> Glycolaldehyde + 6-(Hydroxymethyl)-7,8-dihydropterin (R03504, EC 4.1.2.25). Catalysed by 7,8-dihydroneopterin aldolase/epimerase/oxygenase: folB (OG579_09545).
8. 6-(Hydroxymethyl)-7,8-dihydropterin <=> 6-Hydroxymethyl-7,8-dihydropterin diphosphate. ATP + 6-(Hydroxymethyl)-7,8-dihydropterin <=> AMP + 6-Hydroxymethyl-7,8-dihydropterin diphosphate (R03503, EC 2.7.6.3). Catalysed by 2-amino-4-hydroxy-6-hydroxymethyldihydropteridine diphosphokinase: folK (OG579_09540).
9. From the product of step 7: 6-(Hydroxymethyl)-7,8-dihydropterin <=> Dihydropteroate. 6-(Hydroxymethyl)-7,8-dihydropterin + 4-Aminobenzoate <=> Dihydropteroate + H2O (R03066, EC 2.5.1.15). Catalysed by dihydropteroate synthase: folP (OG579_05940), folP (OG579_09550).
10. From the product of step 8: 6-Hydroxymethyl-7,8-dihydropterin diphosphate <=> Dihydropteroate. 6-Hydroxymethyl-7,8-dihydropterin diphosphate + 4-Aminobenzoate <=> Diphosphate + Dihydropteroate (R03067, EC 2.5.1.15). Catalysed by dihydropteroate synthase: folP.
11. Dihydropteroate <=> Dihydrofolate. ATP + Dihydropteroate + L-Glutamate <=> ADP + Orthophosphate + Dihydrofolate (R02237, EC 6.3.2.12, 6.3.2.17). Catalysed by dihydrofolate synthase / folylpolyglutamate synthase: OG579_00460.
12. Dihydrofolate <=> Tetrahydrofolate. Tetrahydrofolate + NAD+ <=> Dihydrofolate + NADH + H+ (R00936, EC 1.5.1.3). Catalysed by dihydrofolate reductase: OG579_01075. Alternatively: Tetrahydrofolate + NADP+ <=> Dihydrofolate + NADPH + H+ (R00939, EC 1.5.1.3). Catalysed by dihydrofolate reductase: OG579_01075.

[Reaction sequence 4]
1. 5-Phospho-alpha-D-ribose 1-diphosphate + L-Glutamine <=> 5-Phosphoribosylamine. 5-Phosphoribosylamine + Diphosphate + L-Glutamate <=> L-Glutamine + 5-Phospho-alpha-D-ribose 1-diphosphate + H2O (R01072, EC 2.4.2.14). Catalysed by amidophosphoribosyltransferase: purF (OG579_17860).
2. 5-Phosphoribosylamine <=> 5'-Phosphoribosylglycinamide. ATP + 5-Phosphoribosylamine + Glycine <=> ADP + Orthophosphate + 5'-Phosphoribosylglycinamide (R04144, EC 6.3.4.13). Catalysed by phosphoribosylamine---glycine ligase: purD (OG579_17285).
3. 5'-Phosphoribosylglycinamide <=> 5'-Phosphoribosyl-N-formylglycinamide. 10-Formyltetrahydrofolate + 5'-Phosphoribosylglycinamide <=> Tetrahydrofolate + 5'-Phosphoribosyl-N-formylglycinamide (R04325, EC 2.1.2.2). Catalysed by phosphoribosylglycinamide formyltransferase 1: purN (OG579_19665). Alternatively: Formate + ATP + 5'-Phosphoribosylglycinamide <=> ADP + Orthophosphate + 5'-Phosphoribosyl-N-formylglycinamide (R06974, EC 6.3.1.21). Catalysed by phosphoribosylglycinamide formyltransferase 2: purT (OG579_09750).
4. 5'-Phosphoribosyl-N-formylglycinamide <=> 2-(Formamido)-N1-(5'-phosphoribosyl)acetamidine. ATP + 5'-Phosphoribosyl-N-formylglycinamide + L-Glutamine + H2O <=> ADP + Orthophosphate + 2-(Formamido)-N1-(5'-phosphoribosyl)acetamidine + L-Glutamate (R04463, EC 6.3.5.3). Catalysed by phosphoribosylformylglycinamidine synthase subunit PurS: purS (OG579_17360); phosphoribosylformylglycinamidine synthase subunit PurQ / glutaminase: purQ (OG579_17365); phosphoribosylformylglycinamidine synthase subunit PurL: purL (OG579_17820).
5. 2-(Formamido)-N1-(5'-phosphoribosyl)acetamidine <=> Aminoimidazole ribotide. ATP + 2-(Formamido)-N1-(5'-phosphoribosyl)acetamidine <=> ADP + Orthophosphate + Aminoimidazole ribotide (R04208, EC 6.3.3.1). Catalysed by phosphoribosylformylglycinamidine cyclo-ligase: purM (OG579_17890).
6. Aminoimidazole ribotide <=> 5-Carboxyamino-1-(5-phospho-D-ribosyl)imidazole. ATP + Aminoimidazole ribotide + HCO3- <=> ADP + Orthophosphate + 5-Carboxyamino-1-(5-phospho-D-ribosyl)imidazole (R07404, EC 6.3.4.18). Catalysed by 5-(carboxyamino)imidazole ribonucleotide synthase: OG579_21545.
7. 5-Carboxyamino-1-(5-phospho-D-ribosyl)imidazole <=> 1-(5-Phospho-D-ribosyl)-5-amino-4-imidazolecarboxylate (R07405, EC 5.4.99.18). Catalysed by 5-(carboxyamino)imidazole ribonucleotide mutase: purE (OG579_21550).
8. 1-(5-Phospho-D-ribosyl)-5-amino-4-imidazolecarboxylate <=> 1-(5'-Phosphoribosyl)-5-amino-4-(N-succinocarboxamide)-imidazole. ATP + 1-(5-Phospho-D-ribosyl)-5-amino-4-imidazolecarboxylate + L-Aspartate <=> ADP + Orthophosphate + 1-(5'-Phosphoribosyl)-5-amino-4-(N-succinocarboxamide)-imidazole (R04591, EC 6.3.2.6). Catalysed by phosphoribosylaminoimidazole-succinocarboxamide synthase: OG579_17325.
9. 1-(5'-Phosphoribosyl)-5-amino-4-(N-succinocarboxamide)-imidazole <=> 1-(5'-Phosphoribosyl)-5-amino-4-imidazolecarboxamide. 1-(5'-Phosphoribosyl)-5-amino-4-(N-succinocarboxamide)-imidazole <=> Fumarate + 1-(5'-Phosphoribosyl)-5-amino-4-imidazolecarboxamide (R04559, EC 4.3.2.2). Catalysed by adenylosuccinate lyase: purB (OG579_17310).
10. 1-(5'-Phosphoribosyl)-5-amino-4-imidazolecarboxamide <=> 1-(5'-Phosphoribosyl)-5-formamido-4-imidazolecarboxamide. 10-Formyltetrahydrofolate + 1-(5'-Phosphoribosyl)-5-amino-4-imidazolecarboxamide <=> Tetrahydrofolate + 1-(5'-Phosphoribosyl)-5-formamido-4-imidazolecarboxamide (R04560, EC 2.1.2.3). Catalysed by phosphoribosylaminoimidazolecarboxamide formyltransferase / IMP cyclohydrolase: purH (OG579_19670).
11. 1-(5'-Phosphoribosyl)-5-formamido-4-imidazolecarboxamide <=> IMP. IMP + H2O <=> 1-(5'-Phosphoribosyl)-5-formamido-4-imidazolecarboxamide (R01127, EC 3.5.4.10). Catalysed by phosphoribosylaminoimidazolecarboxamide formyltransferase / IMP cyclohydrolase: purH.

[Reaction sequence 5]
1. beta-D-Glucose 6-phosphate <=> D-Glucono-1,5-lactone 6-phosphate. beta-D-Glucose 6-phosphate + NADP+ <=> D-Glucono-1,5-lactone 6-phosphate + NADPH + H+ (R02736, EC 1.1.1.363, 1.1.1.49). Catalysed by glucose-6-phosphate 1-dehydrogenase: zwf (OG579_01985), OG579_02630, zwf (OG579_03860). Alternatively: beta-D-Glucose 6-phosphate + NAD+ <=> D-Glucono-1,5-lactone 6-phosphate + NADH + H+ (R10907, EC 1.1.1.363). Catalysed by glucose-6-phosphate 1-dehydrogenase: zwf, OG579_02630.
2. D-Glucono-1,5-lactone 6-phosphate <=> 6-Phospho-D-gluconate. D-Glucono-1,5-lactone 6-phosphate + H2O <=> 6-Phospho-D-gluconate (R02035, EC 3.1.1.31). Catalysed by 6-phosphogluconolactonase: pgl (OG579_01975).
3. 6-Phospho-D-gluconate <=> D-Ribulose 5-phosphate. 6-Phospho-D-gluconate + NADP+ <=> D-Ribulose 5-phosphate + CO2 + NADPH + H+ (R01528, EC 1.1.1.44). Catalysed by 6-phosphogluconate dehydrogenase: gndA (OG579_03155), gnd (OG579_12190). Alternatively: 6-Phospho-D-gluconate + NAD+ <=> D-Ribulose 5-phosphate + CO2 + NADH + H+ (R10221, EC 1.1.1.343). Catalysed by 6-phosphogluconate dehydrogenase: gndA, gnd.
4. D-Ribulose 5-phosphate <=> D-Xylulose 5-phosphate (R01529, EC 5.1.3.1). Catalysed by ribulose-phosphate 3-epimerase: rpe (OG579_01890).
5. From the product of step 3: D-Ribulose 5-phosphate <=> D-Ribose 5-phosphate. D-Ribose 5-phosphate <=> D-Ribulose 5-phosphate (R01056, EC 5.3.1.6). Catalysed by ribose 5-phosphate isomerase B: OG579_00380.
6. D-Ribose 5-phosphate + D-Xylulose 5-phosphate <=> Sedoheptulose 7-phosphate + D-Glyceraldehyde 3-phosphate. Sedoheptulose 7-phosphate + D-Glyceraldehyde 3-phosphate <=> D-Ribose 5-phosphate + D-Xylulose 5-phosphate (R01641, EC 2.2.1.1). Catalysed by transketolase: tkt (OG579_01995), OG579_06115, OG579_06120.
7. Sedoheptulose 7-phosphate + D-Glyceraldehyde 3-phosphate <=> D-Erythrose 4-phosphate + D-Fructose 6-phosphate (R08575, EC 2.2.1.2). Catalysed by transaldolase: tal (OG579_01990), tal (OG579_14900).
8. D-Erythrose 4-phosphate + D-Xylulose 5-phosphate <=> D-Fructose 6-phosphate + D-Glyceraldehyde 3-phosphate. D-Fructose 6-phosphate + D-Glyceraldehyde 3-phosphate <=> D-Erythrose 4-phosphate + D-Xylulose 5-phosphate (R01067, EC 2.2.1.1). Catalysed by transketolase: tkt, OG579_06115, OG579_06120.
9. D-Fructose 6-phosphate <=> alpha-D-Glucose 6-phosphate. alpha-D-Glucose 6-phosphate <=> D-Fructose 6-phosphate (R13199, EC 5.3.1.9). Catalysed by glucose-6-phosphate isomerase: pgi (OG579_19505).
10. alpha-D-Glucose 6-phosphate <=> beta-D-Glucose 6-phosphate (R02739, EC 5.3.1.9). Catalysed by glucose-6-phosphate isomerase: pgi.

[Reaction sequence 6]
1. Acetyl-CoA + Oxaloacetate <=> Citrate. Citrate + CoA <=> Acetyl-CoA + H2O + Oxaloacetate (R00351, EC 2.3.3.1). Catalysed by citrate synthase: OG579_07940, OG579_07945, OG579_18640, OG579_18720.
2. Citrate <=> Isocitrate. Citrate <=> cis-Aconitate + H2O (R01325, EC 4.2.1.3). Catalysed by aconitate hydratase: OG579_02115. Then: Isocitrate <=> cis-Aconitate + H2O (R01900, EC 4.2.1.3). Catalysed by aconitate hydratase: OG579_02115. Alternatively: Citrate <=> Isocitrate (R01324, EC 4.2.1.3). Catalysed by aconitate hydratase: OG579_02115.
3. Isocitrate <=> 2-Oxoglutarate. Isocitrate + NADP+ <=> Oxalosuccinate + NADPH + H+ (R01899, EC 1.1.1.42). Catalysed by isocitrate dehydrogenase: OG579_18310. Then: Oxalosuccinate <=> 2-Oxoglutarate + CO2 (R00268, EC 1.1.1.42). Catalysed by isocitrate dehydrogenase: OG579_18310. Alternatively: Isocitrate + NADP+ <=> 2-Oxoglutarate + CO2 + NADPH + H+ (R00267, EC 1.1.1.42). Catalysed by isocitrate dehydrogenase: OG579_18310.
4. 2-Oxoglutarate + Enzyme N6-(lipoyl)lysine => [Dihydrolipoyllysine-residue succinyltransferase] S-succinyldihydrolipoyllysine. 2-Oxoglutarate + Thiamin diphosphate <=> 3-Carboxy-1-hydroxypropyl-ThPP + CO2 (R00621, EC 1.2.4.2). Catalysed by multifunctional 2-oxoglutarate metabolism enzyme: OG579_21725. Then: 3-Carboxy-1-hydroxypropyl-ThPP + Enzyme N6-(lipoyl)lysine <=> [Dihydrolipoyllysine-residue succinyltransferase] S-succinyldihydrolipoyllysine + Thiamin diphosphate (R03316, EC 1.2.4.2). Catalysed by multifunctional 2-oxoglutarate metabolism enzyme: OG579_21725. Alternatively: 2-Oxoglutarate + Enzyme N6-(lipoyl)lysine <=> [Dihydrolipoyllysine-residue succinyltransferase] S-succinyldihydrolipoyllysine + CO2 (R01700, EC 1.2.4.2). Catalysed by multifunctional 2-oxoglutarate metabolism enzyme: OG579_21725.
5. [Dihydrolipoyllysine-residue succinyltransferase] S-succinyldihydrolipoyllysine => Succinyl-CoA + Enzyme N6-(dihydrolipoyl)lysine. Succinyl-CoA + Enzyme N6-(dihydrolipoyl)lysine <=> CoA + [Dihydrolipoyllysine-residue succinyltransferase] S-succinyldihydrolipoyllysine (R02570, EC 2.3.1.61). Catalysed by multifunctional 2-oxoglutarate metabolism enzyme: OG579_21725.
6. Enzyme N6-(dihydrolipoyl)lysine <=> Enzyme N6-(lipoyl)lysine. Enzyme N6-(dihydrolipoyl)lysine + NAD+ <=> Enzyme N6-(lipoyl)lysine + NADH + H+ (R07618, EC 1.8.1.4). Catalysed by dihydrolipoyl dehydrogenase: lpdA (OG579_16610).
7. Succinyl-CoA <=> Succinate. ATP + Succinate + CoA <=> ADP + Orthophosphate + Succinyl-CoA (R00405, EC 6.2.1.5). Catalysed by succinyl-CoA synthetase alpha subunit: sucD (OG579_19565); succinyl-CoA synthetase beta subunit: sucC (OG579_19560).
8. Succinate <=> Fumarate. Quinone + Succinate <=> Hydroquinone + Fumarate (R02164, EC 1.3.5.1). Catalysed by succinate dehydrogenase flavoprotein subunit: sdhA (OG579_21250); succinate dehydrogenase iron-sulfur subunit: OG579_21245; succinate dehydrogenase cytochrome b subunit: sdhC (OG579_21260); succinate dehydrogenase membrane anchor subunit: OG579_21255.
9. Fumarate <=> (S)-Malate. (S)-Malate <=> Fumarate + H2O (R01082, EC 4.2.1.2). Catalysed by fumarate hydratase, class II: OG579_20825.
10. (S)-Malate <=> Oxaloacetate. (S)-Malate + Quinone <=> Oxaloacetate + Hydroquinone (R00361, EC 1.1.5.4). Catalysed by malate dehydrogenase (quinone): mqo (OG579_00840).

Name of this pathway: Metabolic pathways - Williamsia herbipolensis
KEGG pathway whr01100
Class: Pathway map
